Glyoxylate and dicarboxylate metabolism in Enterococcus faecium UAA825
Subsystem of AGORA2 Enterococcus faecium UAA825, a genome-scale metabolic model of Enterococcus faecium UAA825, version 2.01. It holds 3 reactions and 2 genes.

- H+ + (S)-lactaldehyde + NADH <-> (S)-propane-1,2-diol + NAD+ in the cytosol. lacaldehyde reductase (S-propane-1,2-diol forming) (EC 1.1.1.77), encoded by SKM_RS04215.
- 2-Hydroxy-3-oxopropanoate + H+ + NADH -> D-glycerate + NAD+ in the cytosol. tartronate semialdehyde reductase irreversible, encoded by SKM_RS07690.
- 2-Hydroxy-3-oxopropanoate + H+ + NADPH <-> D-glycerate + NADP+ in the cytosol. tartronate semialdehyde reductase, NADP (EC 1.1.1.60), encoded by SKM_RS07690.

Genes: SKM_RS04215, SKM_RS07690